A KEGG organism pathway
Organism: Leptospira biflexa serovar Patoc Patoc 1 (Ames) (Prokaryotes > Bacteria > Spirochaetota > Leptospira)
Genes are placed on KEGG's reference pathway by orthology. The organism may not use every step.

## Reaction sequence 1
1) L-Aspartate => 4-Phospho-L-aspartate. ATP + L-Aspartate <=> ADP + 4-Phospho-L-aspartate (R00480, EC 2.7.2.4). Catalysed by aspartate kinase: lysC (LBF_0182).
2) 4-Phospho-L-aspartate => L-Aspartate 4-semialdehyde. L-Aspartate 4-semialdehyde + Orthophosphate + NADP+ <=> 4-Phospho-L-aspartate + NADPH + H+ (R02291, EC 1.2.1.11). Catalysed by aspartate-semialdehyde dehydrogenase: asd (LBF_4262).
3) L-Aspartate 4-semialdehyde <=> L-Homoserine. L-Homoserine + NAD+ <=> L-Aspartate 4-semialdehyde + NADH + H+ (R01773, EC 1.1.1.3). Catalysed by homoserine dehydrogenase: thrA (LBF_0064). Alternatively: L-Homoserine + NADP+ <=> L-Aspartate 4-semialdehyde + NADPH + H+ (R01775, EC 1.1.1.3). Catalysed by homoserine dehydrogenase: thrA.
4) L-Homoserine => O-Phospho-L-homoserine. ATP + L-Homoserine <=> ADP + O-Phospho-L-homoserine (R01771, EC 2.7.1.39). Catalysed by homoserine kinase: thrB (LBF_1098).
5) O-Phospho-L-homoserine => L-Threonine. O-Phospho-L-homoserine + H2O <=> L-Threonine + Orthophosphate (R01466, EC 4.2.3.1). Catalysed by threonine synthase: thrC (LBF_0252).

## Reaction sequence 2
1) 3-Phospho-D-glycerate <=> 3-Phosphonooxypyruvate. 3-Phospho-D-glycerate + NAD+ <=> 3-Phosphonooxypyruvate + NADH + H+ (R01513, EC 1.1.1.95). Catalysed by D-3-phosphoglycerate dehydrogenase / 2-oxoglutarate reductase: LBF_1844, LBF_1952.
2) 3-Phosphonooxypyruvate <=> O-Phospho-L-serine. O-Phospho-L-serine + 2-Oxoglutarate <=> 3-Phosphonooxypyruvate + L-Glutamate (R04173, EC 2.6.1.52). Catalysed by phosphoserine aminotransferase: serC (LBF_2298).
3) O-Phospho-L-serine => L-Serine. O-Phospho-L-serine + H2O <=> L-Serine + Orthophosphate (R00582, EC 3.1.3.3). Catalysed by phosphoserine phosphatase: serB (LBF_0801).

## Reaction sequence 3
1) Glycine + Lipoylprotein <=> [Protein]-S8-aminomethyldihydrolipoyllysine + CO2 (R03425, EC 1.4.4.2). Catalysed by glycine cleavage system P protein (glycine dehydrogenase): gcvP (LBF_3078).
2) [Protein]-S8-aminomethyldihydrolipoyllysine + Tetrahydrofolate <=> Dihydrolipoylprotein + 5,10-Methylenetetrahydrofolate + Ammonia (R04125, EC 2.1.2.10). Catalysed by glycine cleavage system T protein (aminomethyltransferase): gcvT (LBF_3076).
3) Dihydrolipoylprotein => Lipoylprotein. Dihydrolipoylprotein + NAD+ <=> Lipoylprotein + NADH + H+ (R03815, EC 1.8.1.4). Catalysed by dihydrolipoyl dehydrogenase: lpdA-1 (LBF_1023), lpdA-2 (LBF_2820).
4) From the substrate of step 2: Glycine + Tetrahydrofolate => Ammonia + 5,10-Methylenetetrahydrofolate. Glycine + Tetrahydrofolate + NAD+ <=> 5,10-Methylenetetrahydrofolate + Ammonia + CO2 + NADH + H+ (R01221, EC 1.4.1.27). Catalysed by glycine cleavage system P protein (glycine dehydrogenase): gcvP; dihydrolipoyl dehydrogenase: lpdA-1, lpdA-2; glycine cleavage system T protein (aminomethyltransferase): gcvT; glycine cleavage system H protein: gcvH (LBF_3077).

## Further reactions
Glycine <=> L-Serine. 5,10-Methylenetetrahydrofolate + Glycine + H2O <=> Tetrahydrofolate + L-Serine (R00945, EC 2.1.2.1). Catalysed by glycine hydroxymethyltransferase: glyA (LBF_0974).
L-Serine => Pyruvate. L-Serine <=> Pyruvate + Ammonia (R00220, EC 4.3.1.19). Catalysed by threonine dehydratase: ilvA (LBF_1539).
Betaine aldehyde => Betaine. Betaine aldehyde + NAD+ + H2O <=> Betaine + NADH + 2 H+ (R02565, EC 1.2.1.8). Catalysed by betaine-aldehyde dehydrogenase: LBF_2575.
Betaine aldehyde => Betaine. Betaine aldehyde + NADP+ + H2O <=> Betaine + NADPH + 2 H+ (R02566, EC 1.2.1.8). Catalysed by betaine-aldehyde dehydrogenase: LBF_2575.
L-Threonine => 2-Oxobutanoate. L-Threonine <=> 2-Oxobutanoate + Ammonia (R00996, EC 4.3.1.19). Catalysed by threonine dehydratase: ilvA.
L-Serine => Phosphatidylserine. CDP-diacylglycerol + L-Serine <=> CMP + Phosphatidylserine (R01800, EC 2.7.8.8). Catalysed by CDP-diacylglycerol---serine O-phosphatidyltransferase: pssA (LBF_1266).
L-Serine => L-Tryptophan. L-Serine + Indoleglycerol phosphate <=> L-Tryptophan + D-Glyceraldehyde 3-phosphate + H2O (R02722, EC 4.2.1.20). Catalysed by tryptophan synthase alpha chain: trpA (LBF_2527); tryptophan synthase beta chain: trpB (LBF_2528).
D-Glycerate => 2-Phospho-D-glycerate. D-Glycerate + ATP <=> 2-Phospho-D-glycerate + ADP (R08572, EC 2.7.1.165). Catalysed by glycerate 2-kinase: LBF_2384.
2-Phospho-D-glycerate <=> 3-Phospho-D-glycerate (R01518, EC 5.4.2.12). Catalysed by 2,3-bisphosphoglycerate-independent phosphoglycerate mutase: gpmI (LBF_0478).

Name of this pathway: Glycine, serine and threonine metabolism - Leptospira biflexa serovar Patoc Patoc 1 (Ames)
KEGG pathway lbf00260
Class: Metabolism > Amino acid metabolism

Serine is derived from 3-phospho-D-glycerate, an intermediate of glycolysis, and glycine is derived from serine. Threonine is an essential amino acid, which animals cannot synthesize. In bacteria and plants, threonine is derived from aspartate.

## Modules complete in this genome
Serine biosynthesis, glycerate-3P => serine (M00020)
Threonine biosynthesis, aspartate => homoserine => threonine (M00018)
Glycine cleavage system (M00621)
